One subsystem of Path2Models BMID000000140330, a genome-scale metabolic model of Nostoc sp. (strain PCC 7120 / UTEX 2576): 2 reactions and 1 gene.
The model assigns no subsystems; reactions are grouped by the KEGG pathway of their KEGG reaction, so a group may be only a fragment of its pathway. Arrows are two-way because the pipeline did not curate directions.

1. R05395, EC 1.3.1.-
   H(+) + NADH(2-) + 2,3-dihydroxy-DDT <=> (1S,2S)-DDT-2,3-dihydrodiol + NAD(+)  (intracellular)
   Genes: alr5358

2. R05396, EC 1.3.1.-
   H(+) + 2,3-dihydroxy-DDT + NADPH <=> (1S,2S)-DDT-2,3-dihydrodiol + NADP(+)  (intracellular)
   Genes: alr5358

Subsystem: DDT degradation